Ruminococcus gnavus ATCC 29149 (cgj-tang/MAMBO_MCMC_run): Tyrosine, Tryptophan, and Phenylalanine Metabolism
Organism: Mediterraneibacter gnavus ATCC 29149
17 reactions and 21 genes.
The model file names no subsystems; reactions are grouped by the subsystem or pathway that their identifiers have in BiGG, VMH, KEGG or MetaCyc, so a group may be only a fragment of its pathway.

1. 3-deoxy-D-arabino-heptulosonate 7-phosphate synthetase (DDPA), EC 4.1.2.15
   D-Erythrose 4-phosphate + H2O + Phosphoenolpyruvate → 2-Dehydro-3-deoxy-D-arabino-heptonate 7-phosphate + phosphate  (cytosol)
   Genes: 0000000.0.peg.2487 and 0000000.0.peg.3155

2. 3-dehydroquinate synthase (DHQS), EC 4.2.3.4
   2-Dehydro-3-deoxy-D-arabino-heptonate 7-phosphate → 3-Dehydroquinate + phosphate  (cytosol)
   Genes: 0000000.0.peg.3156

3. 3-dehydroquinate dehydratase, irreversible (DHQTi), EC 4.2.1.10
   3-Dehydroquinate → 3-Dehydroshikimate + H2O  (cytosol)
   Genes: 0000000.0.peg.3404

4. shikimate dehydrogenase (SHK3Dr), EC 1.1.1.25
   3-Dehydroshikimate + H+ + NADPH ⇌ NADP+ + Shikimate  (cytosol)
   Genes: 0000000.0.peg.2240 or 0000000.0.peg.3157

5. shikimate kinase (SHKK), EC 2.7.1.71
   ATP + Shikimate → ADP + H+ + Shikimate 5-phosphate  (cytosol)
   Genes: 411470.6.peg.1833 or 411470.6.peg.2432

6. 3-phosphoshikimate 1-carboxyvinyltransferase (PSCVT), EC 2.5.1.19
   Phosphoenolpyruvate + Shikimate 5-phosphate ⇌ 5-O-(1-Carboxyvinyl)-3-phosphoshikimate + phosphate  (cytosol)
   Genes: 411470.6.peg.2855

7. chorismate synthase (CHORS), EC 4.2.3.5
   5-O-(1-Carboxyvinyl)-3-phosphoshikimate → chorismate + phosphate  (cytosol)
   Genes: 411470.6.peg.502

8. anthranilate synthase (ANS), EC 4.1.3.27
   chorismate + L-glutamine → anthranilate + L-glutamate(1-) + H+ + pyruvate  (cytosol)
   Genes: 411470.6.peg.1139 and 411470.6.peg.1140

9. anthranilate phosphoribosyltransferase (ANPRT), EC 2.4.2.18
   anthranilate + 5-Phospho-alpha-D-ribose 1-diphosphate → Diphosphate + N-(5-Phospho-D-ribosyl)anthranilate  (cytosol)
   Genes: 411470.6.peg.1141

10. phenylalanine transaminase (PHETA1), EC 2.6.1.58
   2-Oxoglutarate + L-phenylalanine ⇌ L-glutamate(1-) + keto-phenylpyruvate  (cytosol)
   Genes: 0000000.0.peg.306 and 0000000.0.peg.307

11. tyrosine transaminase (TYRTA), EC 2.6.1.5
   2-Oxoglutarate + L-tyrosine ⇌ 3-(4-hydroxyphenyl)pyruvate + L-glutamate(1-)  (cytosol)
   Genes: 0000000.0.peg.306 and 0000000.0.peg.307

12. chorismate mutase (CHORM), EC 5.4.99.5
   chorismate → Prephenate  (cytosol)
   Genes: 411470.6.peg.2479

13. prephenate dehydrogenase (PPND), EC 1.3.1.12
   NAD+ + Prephenate → 3-(4-hydroxyphenyl)pyruvate + CO2 + NADH  (cytosol)
   Genes: 411470.6.peg.2854

14. PrephenateNADP+ oxidoreductase(decarboxylating) (PPND2), EC 1.3.1.13
   NADP+ + Prephenate → 3-(4-hydroxyphenyl)pyruvate + CO2 + NADPH  (cytosol)
   Genes: 0000000.0.peg.2854

15. prephenate dehydratase (PPNDH), EC 4.2.1.51
   H+ + Prephenate → CO2 + H2O + keto-phenylpyruvate  (cytosol)
   Genes: 411470.6.peg.2479

16. indole-3-glycerol-phosphate synthase (IGPS), EC 4.1.1.48
   1-(2-Carboxyphenylamino)-1-deoxy-D-ribulose 5-phosphate + H+ → C-(3-Indolyl)-glycerol 3-phosphate + CO2 + H2O  (cytosol)
   Genes: 411470.6.peg.1142

17. tryptophan synthase (indoleglycerol phosphate) (TRPS1), EC 4.2.1.20
   C-(3-Indolyl)-glycerol 3-phosphate + L-serine → Glyceraldehyde 3-phosphate + H2O + L-tryptophan  (cytosol)
   Genes: 411470.6.peg.1144 and 411470.6.peg.1145

Genes: 411470.6.peg.1141, 411470.6.peg.1139, 411470.6.peg.1140, 411470.6.peg.2479, 411470.6.peg.502, 0000000.0.peg.2487, 0000000.0.peg.3155, 0000000.0.peg.3156, 0000000.0.peg.3404, 411470.6.peg.1142, 0000000.0.peg.306, 0000000.0.peg.307, 411470.6.peg.2854, 0000000.0.peg.2854, 411470.6.peg.2855, 0000000.0.peg.2240, 0000000.0.peg.3157, 411470.6.peg.1833, 411470.6.peg.2432, 411470.6.peg.1144, 411470.6.peg.1145